GCF_964251295.1 (pascalaldo/bigg_models_data): ATP-driven transport
Organism: an organism or community that the file does not name
13 reactions and 20 genes.
The model file names no subsystems; reactions are grouped by the subsystem or pathway that their identifiers have in BiGG, VMH, KEGG or MetaCyc, so a group may be only a fragment of its pathway.

reaction | equation | compartment | EC | gene rule | PMID
L-arginine transport via ABC system | L-Arginine [extracellular space] + ATP [cytosol] + H2O [cytosol] → ADP [cytosol] + L-Arginine [cytosol] + H+ [cytosol] + Phosphate [cytosol] | several | 3.6.3.21 | CLOINNGCF_964251295_02675 or CLOINNGCF_964251295_02680 or CLOINNGCF_964251295_18585 or (CLOINNGCF_964251295_09090 and CLOINNGCF_964251295_09095 and CLOINNGCF_964251295_09100) | -
L-asparagine transport via ABC system | L-Asparagine [extracellular space] + ATP [cytosol] + H2O [cytosol] → ADP [cytosol] + L-Asparagine [cytosol] + H+ [cytosol] + Phosphate [cytosol] | several | - | CLOINNGCF_964251295_02675 or CLOINNGCF_964251295_02680 or CLOINNGCF_964251295_18585 | -
Glycine transport via ABC system | ATP [cytosol] + Glycine [extracellular space] + H2O [cytosol] → ADP [cytosol] + Glycine [cytosol] + H+ [cytosol] + Phosphate [cytosol] | several | - | CLOINNGCF_964251295_02675 or CLOINNGCF_964251295_02680 or CLOINNGCF_964251295_18585 | -
L-lysine transport via ABC system | ATP [cytosol] + H2O [cytosol] + L-Lysine [extracellular space] → ADP [cytosol] + H+ [cytosol] + L-Lysine [cytosol] + Phosphate [cytosol] | several | 3.6.3.21 | CLOINNGCF_964251295_02675 or CLOINNGCF_964251295_02680 or CLOINNGCF_964251295_18585 | -
NAabc | ATP [cytosol] + H2O [cytosol] + Sodium [extracellular space] → ADP [cytosol] + H+ [cytosol] + Sodium [cytosol] + Phosphate [cytosol] | several | - | CLOINNGCF_964251295_09310 or CLOINNGCF_964251295_15160 | -
NO3abc | ATP [cytosol] + H2O [cytosol] + Nitrate [extracellular space] → ADP [cytosol] + H+ [cytosol] + Nitrate [cytosol] + Phosphate [cytosol] | several | - | CLOINNGCF_964251295_08945 or CLOINNGCF_964251295_18770 or (CLOINNGCF_964251295_19150 and CLOINNGCF_964251295_19155 and CLOINNGCF_964251295_19160) | -
PHEabc | ATP [cytosol] + H2O [cytosol] + L-Phenylalanine [extracellular space] → ADP [cytosol] + H+ [cytosol] + L-Phenylalanine [cytosol] + Phosphate [cytosol] | several | - | CLOINNGCF_964251295_02675 or CLOINNGCF_964251295_02680 or CLOINNGCF_964251295_18585 | -
PPATabc | ATP [cytosol] + H2O [cytosol] + Phosphonate [extracellular space] → ADP [cytosol] + H+ [cytosol] + Phosphate [cytosol] + Phosphonate [cytosol] | several | - | CLOINNGCF_964251295_06505 or CLOINNGCF_964251295_06520 | -
Raffinose transport via ABC system (import) | ATP [cytosol] + H2O [cytosol] + Raffinose [extracellular space] → ADP [cytosol] + H+ [cytosol] + Phosphate [cytosol] + Raffinose [cytosol] | several | - | - | -
L-serine transport via ABC system | ATP [cytosol] + H2O [cytosol] + L-Serine [extracellular space] → ADP [cytosol] + H+ [cytosol] + Phosphate [cytosol] + L-Serine [cytosol] | several | - | CLOINNGCF_964251295_02675 or CLOINNGCF_964251295_02680 or CLOINNGCF_964251295_18585 | -
L-threonine transport via ABC system | ATP [cytosol] + H2O [cytosol] + L-Threonine [extracellular space] → ADP [cytosol] + H+ [cytosol] + Phosphate [cytosol] + L-Threonine [cytosol] | several | - | CLOINNGCF_964251295_02675 or CLOINNGCF_964251295_02680 or CLOINNGCF_964251295_18585 or (CLOINNGCF_964251295_17540 and CLOINNGCF_964251295_17545 and CLOINNGCF_964251295_17550 and CLOINNGCF_964251295_17555 and CLOINNGCF_964251295_17560) | -
TRPabc | ATP [cytosol] + H2O [cytosol] + L-Tryptophan [extracellular space] → ADP [cytosol] + H+ [cytosol] + Phosphate [cytosol] + L-Tryptophan [cytosol] | several | - | CLOINNGCF_964251295_02675 or CLOINNGCF_964251295_02680 or CLOINNGCF_964251295_18585 | -
TYRabc | ATP [cytosol] + H2O [cytosol] + L-Tyrosine [extracellular space] → ADP [cytosol] + H+ [cytosol] + Phosphate [cytosol] + L-Tyrosine [cytosol] | several | - | CLOINNGCF_964251295_02675 or CLOINNGCF_964251295_02680 or CLOINNGCF_964251295_18585 | -

Genes: CLOINNGCF_964251295_02675, CLOINNGCF_964251295_02680, CLOINNGCF_964251295_18585, CLOINNGCF_964251295_09090, CLOINNGCF_964251295_09095, CLOINNGCF_964251295_09100, CLOINNGCF_964251295_09310, CLOINNGCF_964251295_15160, CLOINNGCF_964251295_08945, CLOINNGCF_964251295_18770, CLOINNGCF_964251295_19150, CLOINNGCF_964251295_19155, CLOINNGCF_964251295_19160, CLOINNGCF_964251295_06505, CLOINNGCF_964251295_06520, CLOINNGCF_964251295_17540, CLOINNGCF_964251295_17545, CLOINNGCF_964251295_17550, CLOINNGCF_964251295_17555, CLOINNGCF_964251295_17560